AGORA2 Escherichia coli 97 0003: Pentose phosphate pathway
Organism: Escherichia coli 97 0003
27 reactions and 36 genes.

reaction | equation | compartment | EC | gene rule | PMID
5DGLCNR: 5-dehydro-D-gluconate reductase | 5-Dehydro-D-gluconate + proton + Nicotinamide adenine dinucleotide phosphate - reduced <=> D-gluconate + Nicotinamide adenine dinucleotide phosphate | cytosol | 1.1.1.69 | - | -
GNK: gluconokinase | ATP + D-gluconate => 6-Phospho-D-gluconate + ADP + proton | cytosol | 2.7.1.12 | (WP_000108330.1 or EC970003_RS04620) or (WP_000108330.1 or EC970003_RS04620) | -
EDD: 6-phosphogluconate dehydratase | 6-Phospho-D-gluconate => 2-Dehydro-3-deoxy-D-gluconate 6-phosphate + Water | cytosol | 4.2.1.12 | 1005416.3.2542_2.peg | -
EDA: 2-dehydro-3-deoxy-phosphogluconate aldolase | 2-Dehydro-3-deoxy-D-gluconate 6-phosphate => Glyceraldehyde 3-phosphate + Pyruvate | cytosol | 4.1.2.14 | - | -
DRPAr: 2-Deoxy-D-ribose-5-phosphate acetaldehyde-lyase | 2-deoxy-D-ribose 5-phosphate(2-) <=> Acetaldehyde + Glyceraldehyde 3-phosphate | cytosol | 4.1.2.4 | EC970003_RS22920 | -
TALA: Transaldolase | Glyceraldehyde 3-phosphate + Sedoheptulose 7-phosphate <=> D-Erythrose 4-phosphate + D-Fructose 6-phosphate | cytosol | 2.2.1.2 | 1005416.3.202_41.peg or 1005416.3.3279_41.peg | -
FBA3: Sedoheptulose 1,7-bisphosphate D-glyceraldehyde-3-phosphate-lyase | Sedoheptulose 1,7-bisphosphate <=> Dihydroxyacetone phosphate + D-Erythrose 4-phosphate | cytosol | 4.1.2.13 | (EC970003_RS06785 or EC970003_RS28570) or EC970003_RS10960 or WP_000440775.1 | -
TKT2: Transketolase | D-Erythrose 4-phosphate + D-xylulose 5-phosphate(2-) <=> D-Fructose 6-phosphate + Glyceraldehyde 3-phosphate | cytosol | 2.2.1.1 | 1005416.3.3280_42.peg or 1005416.3.3778_42.peg | -
TDPGAT: D-xylulose-5-phosphate:thiamin diphosphate glycolaldehydetransferase | proton + Thiamine diphosphate + D-xylulose 5-phosphate(2-) <=> alpha,beta-Dihydroxyethyl-ThDP + Glyceraldehyde 3-phosphate | cytosol | - | WP_000006821.1 | -
TKT1: Transketolase | alpha-D-Ribose 5-phosphate + D-xylulose 5-phosphate(2-) <=> Glyceraldehyde 3-phosphate + Sedoheptulose 7-phosphate | cytosol | 2.2.1.1 | 1005416.3.3280_42.peg or 1005416.3.3778_42.peg | -
PFK_3: ATPSedoheptulose 7-phosphate 1-phosphotransferase | ATP + Sedoheptulose 7-phosphate => ADP + proton + Sedoheptulose 1,7-bisphosphate | cytosol | 2.7.1.11 | EC970003_RS01970 | -
GND: Phosphogluconate Dehydrogenase | 6-Phospho-D-gluconate + Nicotinamide adenine dinucleotide phosphate => Carbon dioxide + Nicotinamide adenine dinucleotide phosphate - reduced + D-ribulose 5-phosphate(2-) | cytosol | 1.1.1.351, 1.1.1.44 | 1005416.3.1422_18.peg | -
RPE: Ribulose 5-Phosphate 3-Epimerase | D-ribulose 5-phosphate(2-) <=> D-xylulose 5-phosphate(2-) | cytosol | 5.1.3.1 | WP_000816280.1 or EC970003_RS04905 | -
RPI: Ribose-5-Phosphate Isomerase | alpha-D-Ribose 5-phosphate <=> D-ribulose 5-phosphate(2-) | cytosol | 5.3.1.6 | - | -
DRBK: Deoxyribokinase | ATP + 2-deoxy-D-ribose => 2-deoxy-D-ribose 5-phosphate(2-) + ADP + proton | cytosol | 2.7.1.15 | EC970003_RS02740 or WP_001300603.1 or WP_000621641.1 | -
r0570: 2-Deoxy-D-Ribose 1-Phosphate 1, 5-Phosphomutase Ec:5.4.2.7 | 2-Deoxy-D-ribose 1-phosphate <=> 2-deoxy-D-ribose 5-phosphate(2-) | cytosol | 5.4.2.7 | (EC970003_RS22910 or WP_000816471.1) or EC970003_RS00585 | -
G6PDH2: glucose 6-phosphate dehydrogenase | D-Glucose 6-phosphate + Nicotinamide adenine dinucleotide phosphate => 6-phospho-D-glucono-1,5-lactone + proton + Nicotinamide adenine dinucleotide phosphate - reduced | cytosol | - | EC970003_RS12330 or WP_000301737.1 | -
PGL: 6-Phosphogluconolactonase | 6-phospho-D-glucono-1,5-lactone + Water => 6-Phospho-D-gluconate + proton | cytosol | 3.1.1.31 | 1005416.3.1027_32.peg | -
GLCDepp: Glucose dehydrogenase (ubiquinone-8 as acceptor), periplasmatic | D-glucose [periplasm] + Water [periplasm] + Ubiquinone-8 [cytosol] => D-gluconate [periplasm] + proton [periplasm] + Ubiquinol-8 [cytosol] | several | - | - | -
HMR_9800: ATP:Sedoheptulose 1-Phosphotransferase | Sedoheptulose + ATP <=> Sedoheptulose 1-phosphate + ADP + proton | cytosol | 2.7.1.3 | EC970003_RS23460 | -
IDOND: L-idonate 5-dehydrogenase | 5-Dehydro-D-gluconate + proton + Nicotinamide adenine dinucleotide - reduced <=> L-Idonate + Nicotinamide adenine dinucleotide | cytosol | 1.1.1.264 | - | -
PPM: Phosphopentomutase | alpha-D-Ribose 1-phosphate <=> alpha-D-Ribose 5-phosphate | cytosol | 5.4.2.-, 5.4.2.2, 5.4.2.7 | (WP_000816471.1 or EC970003_RS22910) or (EC970003_RS14865 or WP_000775783.1) or EC970003_RS00585 | -
PRPPS: Phosphoribosylpyrophosphate Synthetase | ATP + alpha-D-Ribose 5-phosphate <=> AMP + proton + 5-Phospho-alpha-D-ribose 1-diphosphate | cytosol | 2.7.6.1 | WP_001298109.1 or EC970003_RS15680 | -
RBK: Ribokinase | ATP + D-ribose => ADP + proton + alpha-D-Ribose 5-phosphate | cytosol | 2.7.1.15 | WP_000621641.1 or WP_001300603.1 or EC970003_RS02740 | -
RBK_D: D-Ribulokinase | ATP + D-ribulose => ADP + proton + D-ribulose 5-phosphate(2-) | cytosol | 2.7.1.47 | (EC970003_RS22500 or WP_000951872.1) or (EC970003_RS10925 or WP_001195634.1) | -
RBK_L1: L-ribulokinase (L-ribulose) | ATP + L-Ribulose => ADP + proton + L-Ribulose 5-phosphate | cytosol | 2.7.1.16 | WP_000951872.1 or EC970003_RS22500 | -
XYLK: Xylulokinase | ATP + D-xylulose => ADP + proton + D-xylulose 5-phosphate(2-) | cytosol | 2.7.1.17 | EC970003_RS03795 | -